One subsystem of blankName (QuantitativeBiology/ai-hackathon-humangem), a genome-scale metabolic model of Homo sapiens: 157 reactions and 133 genes.

reaction | equation | compartment | EC | gene rule | PMID
MAR03743 | CoA + H+ + N-arachidonoylglycine <-> arachidonyl-CoA + glycine | mitochondria | 2.3.1.13 | GLYAT or GLYATL2 or GLYATL1 | 10903396, 10079066
L-Kynurenine,NADPH:oxygen oxidoreductase (3-hydroxylating) | 3-hydroxy-L-kynurenine + H2O + NADP+ <-> H+ + kynurenine + NADPH + O2 | cytosol | 1.14.13.9 | KMO | -
MAR04222 | AKG + kynurenine -> 4-hydroxy-2-quinolinecarboxylic acid + glutamate + H2O | cytosol | 2.6.1.7 | KYAT3 or KYAT1 | 10756023, 10756023
MAR04246 | 3-hydroxy-L-kynurenine + AKG <-> glutamate + H2O + xanthurenate | cytosol | 2.6.1.7 | AADAT or KYAT3 or KYAT1 | 10559215, 8908429
MAR06722 | 3-hydroxykynurenine-O-beta-D-glucoside + AKG <-> glutamate + H2O + xanthurenate-8-O-beta-D-glucoside | cytosol | 2.6.1.- | GOT1L1 | 10409626
L-Phenylalanine:2-oxoglutarate aminotransferase | AKG + phenylalanine <-> glutamate + phenylpyruvate | cytosol | 2.6.1.1, 2.6.1.5, 2.6.1.57 | GOT1 or GOT2 or TAT | -
Phenylpyruvate:oxygen oxidoreductase (hydroxylating,decarboxylating) | O2 + phenylpyruvate -> 2-hydroxyphenylacetate + CO2 | cytosol | 1.13.11.27 | HPD | -
Phenylpyruvate keto-enol-isomerase | phenylpyruvate -> 2-hydroxy-3-phenylpropenoate | cytosol | 5.3.2.1 | MIF | -
MAR04248 | H+ + oxo-xanthurenate <-> xanthurenate | cytosol | - | - | 8986443, 8908429
L-Kynurenine hydrolase | H2O + kynurenine -> alanine + anthranilate + H+ | cytosol | 3.7.1.3 | KYNU | 12850267, 2243296, 2732805, 377059, 501446, 6027578, 6466295
MAR06720 | 2 H+ + kynurenine + UDP-glucuronate -> 3-hydroxykynurenine-O-beta-D-glucoside + UDP | cytosol | - | - | -
MAR06721 | 3-hydroxykynurenine-O-beta-D-glucoside + NADH -> 4-(2-amino-3-hydroxyphenyl)-4-oxobutanoic acid-O-glucoside + NAD+ + NH3 | cytosol | 3.5.4.- | - | 10409626
MAR06723 | 3-hydroxykynurenine-O-beta-D-glucoside + GSH <-> glutathionyl-3-hydroxykynurenine glucoside + H2O | cytosol | 2.5.1.18 | MGST1 or GSTO2 or GSTP1 or MGST2 or GSTZ1 or GSTT2B or GSTM1 or GSTM5 or GSTM3 or MGST3 or GSTO1 or HPGDS or GSTM4 or GSTA4 or GSTA3 or GSTA5 or GSTK1 or GSTM2 or GSTA1 or GSTA2 | 10409626
3-Hydroxy-L-kynurenine hydrolase | 3-hydroxy-L-kynurenine + H2O -> 3-hydroxyanthranilate + alanine | cytosol | 3.7.1.3 | KYNU | -
MAR04227 | 2 3-hydroxyanthranilate + 4 O2 -> cinnavalininate + 4 H+ + 2 H2O2 + 2 O2- | cytosol | 1.11.1.6 | CAT | -
2-Amino-3-carboxymuconate semialdehyde carboxy-lyase | 2-amino-3-carboxymuconate semialdehyde + H+ -> 2-aminomuconate semialdehyde + CO2 | cytosol | 4.1.1.45 | ACMSD | 12140278
MAR04232 | 2-aminomuconate semialdehyde <-> H+ + H2O + picolinic acid | cytosol | - | - | 9291104
2-Aminomuconate semialdehyde:NAD+ 6-oxidoreductase | 2-aminomuconate semialdehyde + H2O + NAD+ -> 2-aminomuconate + 2 H+ + NADH | cytosol | 1.2.1.32 | - | -
MAR04235 | 2-aminomuconate + H2O + NADPH -> 2-oxoadipate + NADP+ + NH3 | cytosol | 1.5.1.- | - | -
glutaryl-CoA:electron-transfer flavoprotein 2,3-oxidoreductase (decarboxylating) | FAD + glutaryl-CoA + H+ -> CO2 + crotonyl-CoA + FADH2 | mitochondria | 1.3.8.6 | GCDH | 3081514
3-hydroxy-L-kynurenine:2-oxoglutarate aminotransferase | 3-hydroxy-L-kynurenine + AKG -> 4-(2-amino-3-hydroxyphenyl)-2,4-dioxobutanoate + glutamate | cytosol | 2.6.1.7 | AADAT or KYAT3 or KYAT1 | 1017797
MAR04245 | 4-(2-amino-3-hydroxyphenyl)-2,4-dioxobutanoate -> H2O + xanthurenate | cytosol | - | - | 18124509, 6027578
MAR06708 | 1-(1,2,3,4,5-pentahydroxypent-1-yl)-1,2,3,4-tetrahydro-beta-carboline-3-carboxylate + H2O <-> mannose + tryptophan | cytosol | - | - | 10493906
L-tryptophan:oxygen 2,3-oxidoreductase (decyclizing) | O2 + tryptophan -> L-formylkynurenine | cytosol | 1.13.11.11, 1.13.11.52 | IDO1 or TDO2 or IDO2 | 10564724, 446865, 7514170
MAR04216 | H2O + L-formylkynurenine -> formate + H+ + kynurenine | cytosol | 3.5.1.49, 3.5.1.9 | AFMID | -
Formylkynurenine hydrolase | H2O + L-formylkynurenine -> alanine + formylanthranilate + H+ | cytosol | 3.7.1.3 | KYNU | 11354681, 162555, 17334708, 1772066
N-Formylanthranilate amidohydrolase | formylanthranilate + H2O -> anthranilate + formate + H+ | cytosol | 3.5.1.9 | AFMID | 4140137, 4190298
L-tryptophan decarboxy-lyase | H+ + tryptophan -> CO2 + tryptamine | cytosol | 4.1.1.28 | DDC | -
S-Adenosyl-L-methionine:amine N-methyltransferase | SAM + tryptamine -> H+ + N-methyltryptamine + SAH | cytosol | 2.1.1.49 | INMT | -
MAR06712 | 1,2,3,4-tetrahydro-beta-carboline + H2O <-> formaldehyde + tryptamine | cytosol | - | - | 8891913
MAR06742 | 4,6,7-trihydroxy-1,2,3,4-tetrahydroisoquinoline + H2O <-> formaldehyde + noradrenaline | cytosol | - | - | 8891913
MAR06744 | H+ + H2O + N-methyl-4,6,7-trihydroxy-1,2,3,4-tetrahydroisoquinoline <-> adrenaline + formaldehyde | cytosol | - | - | 8891913
4-[(1R)-1-Hydroxy-2-(methylamino)ethyl]-1,2-benzenediol:oxygen oxidoreductase(deaminating)(flavin-containing) | adrenaline + H2O + O2 -> 3,4-dihydroxymandelaldehyde + H2O2 + methylamine | cytosol | 1.4.3.4 | MAOB or MAOA | -
3,4-Dihydroxymandelaldehyde:NAD+ oxidoreductase | 3,4-dihydroxymandelaldehyde + H2O + NAD+ -> 3,4-dihydroxymandelate + 2 H+ + NADH | cytosol | 1.2.1.5 | ALDH3B1 or ALDH3A1 or ALDH3B2 or ALDH1A3 | 10424772, 11958479, 3466164
S-Adenosyl-L-methionine:catechol O-methyltransferase | 3,4-dihydroxymandelate + SAM <-> H+ + SAH + vanillylmandelate | cytosol | 2.1.1.6 | COMT or LRRC51 | -
3,4-Dihydroxymandelaldehyde:NADP+ oxidoreductase | 3,4-dihydroxymandelaldehyde + H2O + NADP+ -> 3,4-dihydroxymandelate + 2 H+ + NADPH | cytosol | 1.2.1.5 | ALDH3B1 or ALDH3A1 or ALDH3B2 or ALDH1A3 | 11790142, 12604221
3,4-dihydroxyphenylethyleneglycol:NAD+ oxidoreductase | 3,4-dihydroxymandelaldehyde + H+ + NADH <-> 3,4-dihydroxyphenylethyleneglycol + NAD+ | cytosol | 1.1.1.1 | ADHFE1 or ADH6 or ADH1A or ADH7 or ADH1B or ADH5 or ADH4 or ADH1C | -
S-Adenosyl-L-methionine:catechol O-methyltransferase | 3,4-dihydroxyphenylethyleneglycol + SAM -> 3-methoxy-4-hydroxyphenylethyleneglycol + H+ + SAH | cytosol | 2.1.1.6 | COMT or LRRC51 | -
S-Adenosyl-L-methionine:catechol O-methyltransferase | adrenaline + SAM -> H+ + L-metanephrine + SAH | cytosol | 2.1.1.6 | COMT or LRRC51 | -
L-Metanephrine:oxygen oxidoreductase (deaminating) (flavin-containing) | H2O + L-metanephrine + O2 -> 3-methoxy-4-hydroxyphenylglycolaldehyde + H2O2 + methylamine | cytosol | 1.4.3.4 | MAOB or MAOA | -
3-Methoxy-4-hydroxyphenylglycolaldehyde:NAD+ oxidoreductase | 3-methoxy-4-hydroxyphenylglycolaldehyde + H2O + NAD+ -> 2 H+ + NADH + vanillylmandelate | cytosol | 1.2.1.5 | ALDH3B1 or ALDH3A1 or ALDH3B2 or ALDH1A3 | 17379813, 18621017
3-Methoxy-4-hydroxyphenylglycolaldehyde:NADP+ oxidoreductase | 3-methoxy-4-hydroxyphenylglycolaldehyde + H2O + NADP+ -> 2 H+ + NADPH + vanillylmandelate | cytosol | 1.2.1.5 | ALDH3B1 or ALDH3A1 or ALDH3B2 or ALDH1A3 | 17379813, 18621017
MAR06818 | adrenaline + O2 -> adrenochrome + H+ + 2 H2O | cytosol | - | - | -
MAR06819 | adrenochrome-O-semiquinone + H+ + NADP+ <-> adrenochrome + NADPH | cytosol | 1.6.5.5 | CRYZ | 9164836
MAR06820 | 5-S-glutathionyl-adrenochrome hydroquinone <-> adrenochrome + GSH | cytosol | 2.5.1.18 | MGST1 or GSTO2 or GSTP1 or MGST2 or GSTZ1 or GSTT2B or GSTM1 or GSTM5 or GSTM3 or MGST3 or GSTO1 or HPGDS or GSTM4 or GSTA4 or GSTA3 or GSTA5 or GSTK1 or GSTM2 or GSTA1 or GSTA2 | 9164836, 9038184
MAR06811 | 5-S-glutathionyl-dopamine <-> dopamine-O-quinone + GSH | cytosol | 2.5.1.18 | MGST1 or GSTO2 or GSTP1 or MGST2 or GSTZ1 or GSTT2B or GSTM1 or GSTM5 or GSTM3 or MGST3 or GSTO1 or HPGDS or GSTM4 or GSTA4 or GSTA3 or GSTA5 or GSTK1 or GSTM2 or GSTA1 or GSTA2 | 9164836, 10903891
MAR06813 | dopamine-O-quinone + H2O2 -> dopaminochrome + H+ + 2 H2O | cytosol | 1.11.1.7, 1.11.1.8, 1.11.2.2 | MPO or TPO or PRDX6 or EPX or LPO | -
MAR06814 | aminochrome-O-semiquinone + NADP+ <-> dopaminochrome + NADPH | cytosol | 1.6.5.5 | CRYZ | -
MAR06815 | 5-S-glutathionyl-aminochrome reduced <-> dopaminochrome + GSH | cytosol | 2.5.1.18 | MGST1 or GSTO2 or GSTP1 or MGST2 or GSTZ1 or GSTT2B or GSTM1 or GSTM5 or GSTM3 or MGST3 or GSTO1 or HPGDS or GSTM4 or GSTA4 or GSTA3 or GSTA5 or GSTK1 or GSTM2 or GSTA1 or GSTA2 | 9503014, 8307579, 9480897, 9480897, 2034681, 2345169, 2345169, 8276420, 8473333, 1885604, 7587384, 8617495, 7789971, 9396740, 9417084, 8703034, 9278457, 10783391, 12618591, 12618591, 12042665, 12720545, 14742434
MAR06817 | dopaminochrome + H+ + NADPH <-> leukoaminochrome + NADP+ | cytosol | 1.6.5.5 | CRYZ | 9164836
MAR06824 | 5-S-glutathionyl-noradrenochrome hydroquinone <-> GSH + noradrenochrome | cytosol | 2.5.1.18 | MGST1 or GSTO2 or GSTP1 or MGST2 or GSTZ1 or GSTT2B or GSTM1 or GSTM5 or GSTM3 or MGST3 or GSTO1 or HPGDS or GSTM4 or GSTA4 or GSTA3 or GSTA5 or GSTK1 or GSTM2 or GSTA1 or GSTA2 | 9038184, 9164836
MAR06883 | 5-S-glutathionyl-L-dopa <-> GSH + L-dopaquinone | cytosol | 2.5.1.18 | MGST1 or GSTO2 or GSTP1 or MGST2 or GSTZ1 or GSTT2B or GSTM1 or GSTM5 or GSTM3 or MGST3 or GSTO1 or HPGDS or GSTM4 or GSTA4 or GSTA3 or GSTA5 or GSTK1 or GSTM2 or GSTA1 or GSTA2 | 10903891, 10903891, 10903891, 10903891
MAR06886 | 5-S-glutathionyl-dopachrome hydroquinone <-> GSH + L-dopachrome | cytosol | 2.5.1.18 | MGST1 or GSTO2 or GSTP1 or MGST2 or GSTZ1 or GSTT2B or GSTM1 or GSTM5 or GSTM3 or MGST3 or GSTO1 or HPGDS or GSTM4 or GSTA4 or GSTA3 or GSTA5 or GSTK1 or GSTM2 or GSTA1 or GSTA2 | 10903891
MAR06876 | 2-carboxy-2,3-dihydro-5,6-dihydroxyindole + L-dopaquinone <-> L-dopa + L-dopachrome | cytosol | - | - | 11744399
MAR06730 | L-dopa + SAM -> 3-O-methyldopa + H+ + SAH | cytosol | 2.1.1.6 | COMT or LRRC51 | 12075857
3,4-Dihydroxy-L-phenylalanine carboxy-lyase | H+ + L-dopa -> CO2 + dopamine | cytosol | 4.1.1.28 | DDC | -
MAR06734 | H2O + salsolinol <-> acetaldehyde + dopamine | cytosol | - | - | 8891913, 10556560, 8891913, 10556560, 8891913, 10556560
MAR06765 | 3-methoxytyramine + acetaldehyde <-> H2O + N-methylsalsolinol | cytosol | - | - | 8891913, 10556560, 8891913, 8891913, 10556560, 10556560
MAR06738 | H2O + salsolinol-1-carboxylate <-> dopamine + pyruvate | cytosol | - | - | 10556560, 10556560, 8891914, 8891914, 8891914, 10556560
dopamine,ascorbate:oxygen oxidoreductase (beta-hydroxylating) | ascorbate + dopamine + O2 -> dehydroascorbic acid + H2O + noradrenaline | cytosol | 1.14.17.1 | DBH | -
S-Adenosyl-L-methionine:phenylethanolamine N-methyltransferase | noradrenaline + SAM -> adrenaline + H+ + SAH | cytosol | 2.1.1.28 | PNMT | -
S-Adenosyl-L-methionine:catechol O-methyltransferase | noradrenaline + SAM -> H+ + normetanephrine + SAH | cytosol | 2.1.1.6 | COMT or LRRC51 | -
L-Normetanephrine:oxygen oxidoreductase (deaminating) (copper-containing) | H2O + normetanephrine + O2 -> 3-methoxy-4-hydroxyphenylglycolaldehyde + H+ + H2O2 + NH3 | cytosol | 1.4.3.4 | MAOB or MAOA | -
4-[(1R)-2-Amino-1-hydroxyethyl]-1,2-benzenediol:oxygen oxidoreductase(deaminating)(flavin-containing) | H2O + noradrenaline + O2 -> 3,4-dihydroxymandelaldehyde + H+ + H2O2 + NH3 | cytosol | 1.4.3.4 | MAOB or MAOA | -
MAR06822 | noradrenaline -> 5 H+ + noradrenochrome | cytosol | - | - | -
MAR06823 | H+ + NADP+ + noradrenochrome-O-semiquinone <-> NADPH + noradrenochrome | cytosol | 1.6.5.5 | CRYZ | 9164836
4-(2-aminoethyl)-1,2-benzenediol:oxygen oxidoreductase(deaminating)(flavin-containing) | dopamine + H2O + O2 -> 3,4-dihydroxyphenylacetaldehyde + H+ + H2O2 + NH3 | cytosol | 1.4.3.4, 1.4.3.6, 1.4.3.21, 1.4.3.22 | AOC1 or MAOB or AOC3 or AOC2 or MAOA | -
3,4-Dihydroxyphenylacetaldehyde hydro-lyase (adding dopamine) | 3,4-dihydroxyphenylacetaldehyde + dopamine <-> H2O + norlaudanosoline | cytosol | 4.2.1.78 | - | 8891913, 10556560, 8891913, 8891913, 10556560, 10556560
3,4-dihydroxyphenylacetaldehyde:NAD+ oxidoreductase | 3,4-dihydroxyphenylacetaldehyde + H2O + NAD+ -> 3,4-dihydroxyphenylacetate + 2 H+ + NADH | cytosol | 1.2.1.5 | ALDH3B1 or ALDH3A1 or ALDH3B2 or ALDH1A3 | -
S-Adenosyl-L-methionine:catechol O-methyltransferase | 3,4-dihydroxyphenylacetate + SAM -> H+ + homovanillate + SAH | cytosol | 2.1.1.6 | COMT or LRRC51 | -
3,4-Dihydroxyphenylacetaldehyde:NADP+ oxidoreductase | 3,4-dihydroxyphenylacetaldehyde + H2O + NADP+ -> 3,4-dihydroxyphenylacetate + 2 H+ + NADPH | cytosol | 1.2.1.5 | ALDH3B1 or ALDH3A1 or ALDH3B2 or ALDH1A3 | -
S-Adenosyl-L-methionine:catechol O-methyltransferase | dopamine + SAM -> 3-methoxytyramine + H+ + SAH | cytosol | 2.1.1.6 | COMT or LRRC51 | -
3-Methoxytyramine:oxygen oxidoreductase (deaminating) (copper-containing) | 3-methoxytyramine + H2O + O2 -> 3-methoxy-4-hydroxyphenylacetaldehyde + H+ + H2O2 + NH3 | cytosol | 1.4.3.4 | MAOB or MAOA | -
3-Methoxy-4-hydroxyphenylacetaldehyde:NAD+ oxidoreductase | 3-methoxy-4-hydroxyphenylacetaldehyde + H2O + NAD+ -> 2 H+ + homovanillate + NADH | cytosol | 1.2.1.5 | ALDH3B1 or ALDH3A1 or ALDH3B2 or ALDH1A3 | 17379813, 18621017
3-Methoxy-4-hydroxyphenylacetaldehyde:NADP+ oxidoreductase | 3-methoxy-4-hydroxyphenylacetaldehyde + H2O + NADP+ -> 2 H+ + homovanillate + NADPH | cytosol | 1.2.1.5 | ALDH3B1 or ALDH3A1 or ALDH3B2 or ALDH1A3 | 1898068
MAR06807 | 6,7-dihydroxy-1,2,3,4-tetrahydroisoquinoline + H2O <-> dopamine + formaldehyde | cytosol | - | - | 8891913
MAR06808 | dopamine + H2O2 -> dopamine-O-quinone + 2 H2O | cytosol | 1.11.1.7 | PRDX6 or EPX or PXDN or LPO | 9164836
MAR06878 | 5-(S-L-cysteinyl)-dopaquinone + L-dopa <-> 5-S-cysteinyldopa + L-dopaquinone | cytosol | - | - | 10903891, 10903891, 10903891
MAR06877 | 5-S-cysteinyldopa <-> cysteine + L-dopaquinone | cytosol | - | - | 8931873, 8819121, 8819121, 8931873, 8819121, 8931873
MAR06875 | 2-carboxy-2,3-dihydro-5,6-dihydroxyindole + H+ <-> L-dopaquinone | cytosol | - | - | 11744399
MAR06880 | 1,4-benzothiazine-O-quinonimine + 5-S-cysteinyldopa <-> 3,4-dihydro-1,4-benzothiazine-3-carboxylate + 5-(S-L-cysteinyl)-dopaquinone | cytosol | - | - | 10490271, 10806337
MAR06881 | 3,4-dihydro-1,4-benzothiazine-3-carboxylate -> benzothiazine + CO2 + H+ | cytosol | - | - | 10806337, 10490271
MAR06882 | 3,5-dihydroxy-3,4-dihydro-1,4-benzothiazine <-> benzothiazine + H2O | cytosol | - | - | 10806337, 10490271
MAR06879 | 1,4-benzothiazine-O-quinonimine + H+ + H2O <-> 5-(S-L-cysteinyl)-dopaquinone | cytosol | - | - | 10490271, 10806337
MAR06885 | L-dopachrome + NADPH <-> dopachrome-O-semiquinone + H+ + NADP+ | cytosol | 1.6.5.5 | CRYZ | 12582999, 10903891, 10903891, 12582999, 10903891, 12582999, 10903891, 12582999
L-Dopachrome delta7-delta2-isomerase | L-dopachrome -> 5,6-dihydroxyindole-2-carboxylate | cytosol | 5.3.3.12 | DCT | -
MAR06889 | 5,6-dihydroxyindole-2-carboxylate + O2 -> 5,6-indolequinone-2-carboxylate + H2O2 | cytosol | 1.1.3.-, 1.14.18.1 | TYR or TYRP1 | 11171088, 11171088
Tryptamine:oxygen oxidoreductase(deaminating) | H2O + O2 + tryptamine -> H+ + H2O2 + indole-3-acetaldehyde + NH3 | cytosol | 1.4.3.4, 1.4.3.22 | AOC1 or MAOB or MAOA | -
Indole-3-acetaldehyde:NAD+ oxidoreductase | H2O + indole-3-acetaldehyde + NAD+ -> 2 H+ + indoleacetate + NADH | cytosol | 1.2.1.3 | ALDH3A2 or ALDH2 or ALDH1B1 or ALDH9A1 or ALDH7A1 | -
S-adenosyl-L-methionine:(indol-3-yl)acetate O-methyltransferase | indoleacetate + SAM -> methyl-indole-3-acetate + SAH | cytosol | 2.1.1.6 | COMT or LRRC51 | 8527006
MAR06709 | beta-carboline + 2 H2O <-> tryptophan | cytosol | - | - | -
5-hydroxy-L-tryptophan:oxygen 2,3-dioxygenase (indole-decyclizing) | 5-hydroxy-L-tryptophan + O2 -> 5-hydroxy-N-formylkynurenine | cytosol | 1.13.11.52 | IDO1 or IDO2 | -
Aryl-formylamine amidohydrolase | 5-hydroxy-N-formylkynurenine + H2O -> 5-hydroxykynurenine + formate + H+ | cytosol | 3.5.1.9 | AFMID | -
5-Hydroxykynurenamine decarboxy-lyase | 5-hydroxykynurenine + H+ -> 5-hydroxykynurenamine + CO2 | cytosol | 4.1.1.28 | DDC | -
5-Hydroxykynurenamine:oxygen oxidoreductase(deaminating)(flavin-containing) | 5-hydroxykynurenamine + O2 -> 4,6-dihydroxyquinoline + H+ + H2O2 + NH3 | cytosol | 1.4.3.4 | MAOB or MAOA | -
MAR06735 | salsolinol + SAM -> H+ + SAH + salsoline | cytosol | 2.1.1.6 | COMT or LRRC51 | 8891913, 10556560, 8891913, 10556560, 10556560, 8891913, 8891913, 10556560
MAR06736 | salsolinol + SAM -> H+ + N-methylsalsolinol + SAH | cytosol | 2.1.1.6 | COMT or LRRC51 | 10556560, 8891913, 10556560, 8891913, 10556560, 8891913, 10556560, 8891913
MAR06739 | salsolinol-1-carboxylate + SAM -> H+ + SAH + salsoline-1-carboxylate | cytosol | 2.1.1.6 | COMT or LRRC51 | 8891913, 10556560, 10556560, 8891913, 10556560, 10556560, 8891913, 8891913
MAR06740 | salsolinol-1-carboxylate -> 1,2-dehydrosalsolinol + CO2 + 2 H+ | cytosol | 4.1.1.28 | DDC | 10556560, 8891913, 10556560, 8891913, 10556560, 8891913, 10556560, 8891913
MAR06792 | 4-hydroxy-3-nitrophenylacetate + 2 H+ <-> 4-hydroxyphenylacetate + nitrite | cytosol | - | - | 9586954
MAR06798 | 3,5,3-triiodo-L-thyronine-beta-D-glucuronoside + H+ + UDP <-> triiodothyronine + UDP-glucuronate | cytosol | 2.4.1.17 | UGT2B10 or UGT2A3 or UGT2B28 or UGT3A1 or UGT2B4 or UGT1A6 or UGT3A2 or UGT2B7 or UGT2A1 or UGT2B15 or UGT2B17 or UGT2B11 or UGT1A5 or UGT1A9 or UGT1A1 or UGT1A8 or UGT1A10 or UGT1A3 or UGT1A7 or UGT1A4 | 7263841, 8405382
MAR06826 | 3,3-diiodo-L-thyronine + iodide + NADP+ <-> NADPH + triiodothyronine | cytosol | 1.97.1.10, 1.97.1.11 | DIO3 or DIO2 or DIO1 | -
MAR06840 | 3,5-diiodo-L-thyronine + iodide + NADP+ <-> NADPH + triiodothyronine | cytosol | 1.97.1.10 | DIO2 or DIO1 | -
3,3',5-triiodo-L-thyronine,iodide:acceptor oxidoreductase (iodinating) | iodide + NADP+ + triiodothyronine <-> NADPH + thyroxine | cytosol | 1.97.1.10 | DIO2 or DIO1 | -
MAR06800 | 3,5,3,5-tetraiodo-L-thyronine-beta-D-glucuronoside + H+ + UDP <-> thyroxine + UDP-glucuronate | cytosol | 2.4.1.17 | UGT2B10 or UGT2A3 or UGT2B28 or UGT3A1 or UGT2B4 or UGT1A6 or UGT3A2 or UGT2B7 or UGT2A1 or UGT2B15 or UGT2B17 or UGT2B11 or UGT1A5 or UGT1A9 or UGT1A1 or UGT1A8 or UGT1A10 or UGT1A3 or UGT1A7 or UGT1A4 | 7263841, 8405382
MAR06828 | 3,3-diiodo-L-thyronine + UDP-glucuronate -> 3,3-diiodo-L-thyronine-beta-D-glucuronoside + H+ + UDP | cytosol | 2.4.1.17 | UGT2B10 or UGT2A3 or UGT2B28 or UGT3A1 or UGT2B4 or UGT1A6 or UGT3A2 or UGT2B7 or UGT2A1 or UGT2B15 or UGT2B17 or UGT2B11 or UGT1A5 or UGT1A9 or UGT1A1 or UGT1A8 or UGT1A10 or UGT1A3 or UGT1A7 or UGT1A4 | 7263841
MAR06836 | 3,3,5-triiodo-L-thyronine-beta-D-glucuronoside + H+ + UDP <-> reverse triiodthyronine + UDP-glucuronate | cytosol | 2.4.1.17 | UGT2B10 or UGT2A3 or UGT2B28 or UGT3A1 or UGT2B4 or UGT1A6 or UGT3A2 or UGT2B7 or UGT2A1 or UGT2B15 or UGT2B17 or UGT2B11 or UGT1A5 or UGT1A9 or UGT1A1 or UGT1A8 or UGT1A10 or UGT1A3 or UGT1A7 or UGT1A4 | 1339448, 7263841, 8405382
MAR06834 | 3,3-diiodo-L-thyronine + iodide + NADP+ <-> NADPH + reverse triiodthyronine | cytosol | 1.97.1.10 | DIO2 or DIO1 | -
MAR06838 | PAPS + reverse triiodthyronine -> 3,5,3-triiodothyronine-4-sulfate + H+ + PAP | cytosol | 2.8.2.- | SULT1B1 or SULT1C2 | 10199779, 9463486, 8767510, 11397879, 12039030
MAR06839 | 3,5,3-triiodothyronine-4-sulfate + H2O -> H+ + reverse triiodthyronine + sulfate | cytosol | 3.1.6.2 | STS | 3988241, 8767510, 2765556, 7263841, 11861502
MAR06842 | 3,5-diiodo-L-thyronine-beta-D-glucuronoside + H+ + UDP <-> 3,5-diiodo-L-thyronine + UDP-glucuronate | cytosol | 2.4.1.17 | UGT2B10 or UGT2A3 or UGT2B28 or UGT3A1 or UGT2B4 or UGT1A6 or UGT3A2 or UGT2B7 or UGT2A1 or UGT2B15 or UGT2B17 or UGT2B11 or UGT1A5 or UGT1A9 or UGT1A1 or UGT1A8 or UGT1A10 or UGT1A3 or UGT1A7 or UGT1A4 | 3988241, 7263841, 8333863
MAR06844 | 3,5-diiodo-L-thyronine + PAPS -> 3,5-diiodo-L-thyronine-4-O-sulfate + H+ + PAP | cytosol | 2.8.2.- | SULT1B1 or SULT1C2 | 10199779, 9463486, 8767510, 11397879, 12039030
MAR06845 | 3,5-diiodo-L-thyronine-4-O-sulfate + H2O -> 3,5-diiodo-L-thyronine + H+ + sulfate | cytosol | 3.1.6.2 | STS | 3988241, 8767510, 2765556, 7263841, 11861502
MAR06848 | 3,5-diiodo-L-thyronine + NADPH <-> 3-monoiodo-L-thyronine + iodide + NADP+ | cytosol | 1.97.1.10 | DIO2 or DIO1 | -
MAR06850 | 3-monoiodo-L-thyronine + PAPS -> 3-monoiodo-L-thyronine-4-O-sulfate + H+ + PAP | cytosol | 2.8.2.- | SULT1B1 or SULT1C2 | 10199779, 9463486, 8767510, 11397879, 12039030
MAR06851 | 3-monoiodo-L-thyronine-4-O-sulfate + H2O -> 3-monoiodo-L-thyronine + H+ + sulfate | cytosol | 3.1.6.2 | STS | 3988241, 8767510, 2765556, 7263841, 11861502
MAR06806 | 2 H+ + N,N-dimethylindoliumolate <-> N,N-dimethyldopaminequinone | cytosol | - | - | 10620346
MAR06830 | 3,3-diiodo-L-thyronine + UDP-glucuronate -> 3,3-diiodo-L-thyronine-beta-D-glucuronoside + H+ + UDP | endoplasmic reticulum | 2.4.1.17 | UGT2B10 or UGT2A3 or UGT2B28 or UGT3A1 or UGT2B4 or UGT1A6 or UGT3A2 or UGT2B7 or UGT2A1 or UGT2B15 or UGT2B17 or UGT2B11 or UGT1A5 or UGT1A9 or UGT1A1 or UGT1A8 or UGT1A10 or UGT1A3 or UGT1A7 or UGT1A4 | 7263841
MAR06843 | 3,5-diiodo-L-thyronine + UDP-glucuronate -> 3,5-diiodo-L-thyronine-beta-D-glucuronoside + H+ + UDP | endoplasmic reticulum | 2.4.1.17 | UGT2B10 or UGT2A3 or UGT2B28 or UGT3A1 or UGT2B4 or UGT1A6 or UGT3A2 or UGT2B7 or UGT2A1 or UGT2B15 or UGT2B17 or UGT2B11 or UGT1A5 or UGT1A9 or UGT1A1 or UGT1A8 or UGT1A10 or UGT1A3 or UGT1A7 or UGT1A4 | 3988241, 7263841, 8333863
MAR06849 | 3,5-diiodo-L-thyronine + NADPH <-> 3-monoiodo-L-thyronine + iodide + NADP+ | endoplasmic reticulum | 1.97.1.10 | DIO2 or DIO1 | -
MAR06827 | 3,3-diiodo-L-thyronine + iodide + NADP+ <-> NADPH + triiodothyronine | endoplasmic reticulum | 1.97.1.10, 1.97.1.11 | DIO3 or DIO2 or DIO1 | -
MAR06799 | triiodothyronine + UDP-glucuronate -> 3,5,3-triiodo-L-thyronine-beta-D-glucuronoside + H+ + UDP | endoplasmic reticulum | 2.4.1.17 | UGT2B10 or UGT2A3 or UGT2B28 or UGT3A1 or UGT2B4 or UGT1A6 or UGT3A2 or UGT2B7 or UGT2A1 or UGT2B15 or UGT2B17 or UGT2B11 or UGT1A5 or UGT1A9 or UGT1A1 or UGT1A8 or UGT1A10 or UGT1A3 or UGT1A7 or UGT1A4 | 7263841, 8405382
MAR06841 | 3,5-diiodo-L-thyronine + iodide + NADP+ <-> NADPH + triiodothyronine | endoplasmic reticulum | 1.97.1.10 | DIO2 or DIO1 | -
3,3',5-triiodo-L-thyronine,iodide:acceptor oxidoreductase (iodinating) | iodide + NADP+ + triiodothyronine <-> NADPH + thyroxine | endoplasmic reticulum | 1.97.1.10 | DIO2 or DIO1 | -
MAR06801 | thyroxine + UDP-glucuronate -> 3,5,3,5-tetraiodo-L-thyronine-beta-D-glucuronoside + H+ + UDP | endoplasmic reticulum | 2.4.1.17 | UGT2B10 or UGT2A3 or UGT2B28 or UGT3A1 or UGT2B4 or UGT1A6 or UGT3A2 or UGT2B7 or UGT2A1 or UGT2B15 or UGT2B17 or UGT2B11 or UGT1A5 or UGT1A9 or UGT1A1 or UGT1A8 or UGT1A10 or UGT1A3 or UGT1A7 or UGT1A4 | 7263841, 8405382
MAR06835 | 3,3-diiodo-L-thyronine + iodide + NADP+ <-> NADPH + reverse triiodthyronine | endoplasmic reticulum | 1.97.1.10 | DIO2 or DIO1 | -
MAR06837 | reverse triiodthyronine + UDP-glucuronate -> 3,3,5-triiodo-L-thyronine-beta-D-glucuronoside + H+ + UDP | endoplasmic reticulum | 2.4.1.17 | UGT2B10 or UGT2A3 or UGT2B28 or UGT3A1 or UGT2B4 or UGT1A6 or UGT3A2 or UGT2B7 or UGT2A1 or UGT2B15 or UGT2B17 or UGT2B11 or UGT1A5 or UGT1A9 or UGT1A1 or UGT1A8 or UGT1A10 or UGT1A3 or UGT1A7 or UGT1A4 | 1339448, 7263841, 8405382
L-phenylalanine:oxygen 2-oxidoreductase (decarboxylating) | O2 + phenylalanine -> 2-phenylacetamide + CO2 + H2O | cytosol | 1.11.1.7 | PRDX6 or EPX or PXDN or LPO | -
2-phenylacetamide amidohydrolase | 2-phenylacetamide + H2O -> H+ + NH3 + phenylacetate | cytosol | 3.5.1.4 | FAAH2 | -
Phenylacetate:CoA ligase | ATP + CoA + phenylacetate -> AMP + phenylacetyl-CoA + PPi | cytosol | - | - | -
Phenylacetyl-CoA:L-glutamine alpha-N-phenylacetyltransferase | glutamine + phenylacetyl-CoA -> CoA + phenylacetylglutamine | cytosol | - | - | -
phenylacetyl-CoA:glycine N-phenylacetyltransferase | glycine + phenylacetyl-CoA -> CoA + H+ + phenylacetylglycine | cytosol | 2.3.1.13 | GLYAT | -
L-phenylalanine,tetrahydrobiopterin:oxygen oxidoreductase(4-hydroxylating) | O2 + phenylalanine + tetrahydrobiopterin -> 4alpha-hydroxytetrahydrobiopterin + tyrosine | cytosol | 1.14.16.1 | PAH | -
L-Tyrosine,tetrahydrobiopterin:oxygen oxidoreductase (3-hydroxylating) | O2 + tetrahydrobiopterin + tyrosine -> dihydrobiopterin + H2O + L-dopa | cytosol | 1.14.16.2 | TH | -
L-Tyrosine:oxygen oxidoreductase | 2 H+ + O2 + tyrosine -> H2O + L-dopa | cytosol | 1.14.18.1 | TYR | -
L-tyrosine:2-oxoglutarate aminotransferase | AKG + tyrosine -> 4-hydroxyphenylpyruvate + glutamate | cytosol | 2.6.1.1, 2.6.1.5, 2.6.1.57 | GOT1 or GOT2 or TAT | 15865, 3207426, 4396841, 7719646, 7999802
3-(4-Hydroxyphenyl)pyruvate keto-enol-isomerase | 4-hydroxyphenylpyruvate -> 2-hydroxy-3-(4-hydroxyphenyl)propenoate | cytosol | 5.3.2.1 | MIF | -
4-Hydroxyphenylpyruvate:oxygen oxidoreductase (hydroxylating,decarboxylating) | 4-hydroxyphenylpyruvate + O2 -> CO2 + homogentisate | cytosol | 1.13.11.27 | HPD | 2014797, 3037254, 4627454
Homogentisate:oxygen 1,2-oxidoreductase (decyclizing) | homogentisate + O2 -> 4-maleylacetoacetate + H+ | cytosol | 1.13.11.5 | HGD | 7705358, 9244427
4-Maleylacetoacetate cis-trans-isomerase | 4-maleylacetoacetate -> fumarylacetoacetate | cytosol | 5.2.1.2 | GSTZ1 | -
4-fumarylacetoacetate fumarylhydrolase | fumarylacetoacetate + H2O -> acetoacetate + fumarate + H+ | cytosol | 3.7.1.2 | FAH | 8364576
MAR06782 | 4-hydroxyphenylpyruvate + H+ + NADH -> 4-hydroxyphenyllactate + NAD+ | cytosol | 1.1.1.222, 1.1.1.237 | - | -
3-(4-hydroxyphenyl)lactate hydro-lyase (4-coumarate-forming) | 4-hydroxyphenyllactate -> 4-coumarate + H2O | cytosol | - | - | -
4-Coumarate:CoA ligase (AMP-forming) | 4-coumarate + ATP + CoA -> 4-coumaroyl-CoA + AMP + PPi | cytosol | 6.2.1.12 | - | -
MAR06785 | 4-coumaroyl-CoA + CoA + H2O + NAD+ -> 4-hydroxybenzoyl-CoA + acetyl-CoA + H+ + NADH | cytosol | - | - | -
4-Hydroxybenzoyl-CoA hydrolase | 4-hydroxybenzoyl-CoA + H2O -> 4-hydroxybenzoate + CoA + H+ | cytosol | 3.1.2.23 | - | -
L-Tyrosine:oxygen oxidoreductase (deaminating) | H2O + O2 + tyrosine -> 4-hydroxyphenylpyruvate + H+ + H2O2 + NH3 | cytosol | 1.4.3.2 | IL4I1 | 15865, 3207426, 4396841, 7719646, 7999802
L-tyrosine carboxy-lyase (tyramine-forming) | H+ + tyrosine -> CO2 + tyramine | cytosol | 4.1.1.28 | DDC | -
S-Adenosyl-L-methionine:tyramine N-methyltransferase | SAM + tyramine -> H+ + N-methyltyramine + SAH | cytosol | 2.1.1.49, 2.1.1.6 | COMT or LRRC51 or INMT | 9813302, 10552930
MAR06802 | N-methyltyramine + SAM -> H+ + hordenine + SAH | cytosol | 2.1.1.- | - | -
MAR06803 | hordenine + O2 -> H2O + N,N-dimethyldopaminequinone | cytosol | 1.14.18.1 | TYR | 10620346
tyramine:oxygen oxidoreductase(deaminating)(flavin-containing) | H2O + O2 + tyramine -> 4-hydroxyphenylacetaldehyde + H+ + H2O2 + NH3 | cytosol | 1.4.3.4, 1.4.3.21 | AOC1 or MAOB or AOC3 or AOC2 or MAOA | -
4-hydroxyphenylacetaldehyde:NAD+ oxidoreductase | 4-hydroxyphenylacetaldehyde + H2O + NAD+ -> 4-hydroxyphenylacetate + 2 H+ + NADH | cytosol | 1.2.1.5 | ALDH3B1 or ALDH3A1 or ALDH3B2 or ALDH1A3 | -
4-Hydroxyphenylacetaldehyde:NADP+ oxidoreductase | 4-hydroxyphenylacetaldehyde + H2O + NADP+ -> 4-hydroxyphenylacetate + 2 H+ + NADPH | cytosol | 1.2.1.5 | ALDH3B1 or ALDH3A1 or ALDH3B2 or ALDH1A3 | -
L-Tyrosine,L-dopa:oxygen oxidoreductase | O2 + tyrosine -> H2O + L-dopaquinone | cytosol | 1.14.18.1 | TYR | -
MAR06829 | 3,3-diiodo-L-thyronine + PAPS -> 3,3-diiodo-L-thyronine-4-O-sulfate + H+ + PAP | cytosol | 2.8.2.- | NDST1 or UST or CHST10 or CHST8 or SULT4A1 or CHST5 or HS6ST1 or NDST4 or CHST4 or CHST7 or HS2ST1 or CHST9 or GAL3ST2 or NDST3 or NDST2 or HS6ST2 or SULT1B1 or CHST2 or GAL3ST3 or CHST6 or HS6ST3 or GAL3ST4 or SULT1C4 or SULT1C2 | 10199779, 9463486, 8767510, 11397879, 12039030
MAR06831 | 3,3-diiodo-L-thyronine-4-O-sulfate + H2O -> 3,3-diiodo-L-thyronine + H+ + sulfate | cytosol | 3.1.6.2 | STS | 8767510, 2765556, 7263841, 11861502, 3988241

Genes: GLYAT, GLYATL2, GLYATL1, IDO1, TDO2, IDO2, AFMID, KYNU, KMO, KYAT3, KYAT1, CAT, ACMSD, GCDH, AADAT, DDC, INMT, AOC1, MAOB, MAOA, ALDH3A2, ALDH2, ALDH1B1, ALDH9A1, ALDH7A1, COMT, LRRC51, GOT1L1, MGST1, GSTO2, GSTP1, MGST2, GSTZ1, GSTT2B, GSTM1, GSTM5, GSTM3, MGST3, GSTO1, HPGDS, GSTM4, GSTA4, GSTA3, GSTA5, GSTK1, GSTM2, GSTA1, GSTA2, GOT1, GOT2, TAT, HPD, MIF, TH, TYR, DBH, PNMT, ALDH3B1, ALDH3A1, ALDH3B2, ALDH1A3, ADHFE1, ADH6, ADH1A, ADH7, ADH1B, ADH5, ADH4, ADH1C, AOC3, AOC2, IL4I1, HGD, FAH, UGT2B10, UGT2A3, UGT2B28, UGT3A1, UGT2B4, UGT1A6, UGT3A2, UGT2B7, UGT2A1, UGT2B15, UGT2B17, UGT2B11, UGT1A5, UGT1A9, UGT1A1, UGT1A8, UGT1A10, UGT1A3, UGT1A7, UGT1A4, PRDX6, EPX, PXDN, LPO, MPO, TPO, CRYZ, DIO3, DIO2, DIO1, NDST1, UST, CHST10, CHST8, SULT4A1, CHST5, HS6ST1, NDST4, CHST4, CHST7, HS2ST1, CHST9, GAL3ST2, NDST3, NDST2, HS6ST2, SULT1B1, CHST2, GAL3ST3, CHST6, HS6ST3, GAL3ST4, SULT1C4, SULT1C2, STS, DCT, TYRP1, FAAH2, PAH

Subsystem: Phenylalanine, tyrosine and tryptophan biosynthesis